1309.331 (emmamglass/PATHGENN): genome-scale metabolic model of Streptococcus mutans
File 1309.331.sbml in the GitHub repository emmamglass/PATHGENN.

The model has 984 reactions, 1088 metabolites and 696 genes. Metabolites by compartment: cytosol 1049, extracellular 39.
The model file names no subsystems; reactions are grouped by the subsystem or pathway that their identifiers have in BiGG, VMH, KEGG or MetaCyc, so a group may be only a fragment of its pathway.

Subsystems (reactions, genes):
- Reactions with no subsystem: 86, 97
- Purine metabolism: 65, 61
- Pyrimidine metabolism: 61, 50
- Exchange and demand reactions: 43, 0
- Fatty acid biosynthesis: 35, 15
- Transport: 34, 0
- Cysteine and methionine metabolism: 26, 27
- Glycolysis / Gluconeogenesis: 25, 43
- Galactose metabolism: 24, 25
- Metabolism of xenobiotics by cytochrome P450: 20, 6
- Arginine and proline metabolism: 20, 22
- Phenylalanine, tyrosine and tryptophan biosynthesis: 19, 28
- Alanine, aspartate and glutamate metabolism: 18, 23
- Nicotinate and nicotinamide metabolism: 18, 19
- Valine, leucine and isoleucine biosynthesis: 17, 13
- Biosynthesis of 12-, 14- and 16-membered macrolides: 16, 1
- Starch and sucrose metabolism: 15, 19
- Glycine, serine and threonine metabolism: 15, 20
- Folate biosynthesis: 14, 12
- One carbon pool by folate: 14, 10
- Pantothenate and CoA biosynthesis: 13, 13
- Fructose and mannose metabolism: 13, 31
- Pentose phosphate pathway: 13, 18
- Valine, leucine and isoleucine degradation: 13, 6
- Glycerophospholipid metabolism: 13, 11
- Terpenoid backbone biosynthesis: 13, 9
- Phenylalanine metabolism: 12, 19
- Lysine biosynthesis: 11, 18
- Biosynthesis of unsaturated fatty acids: 11, 3
- Histidine metabolism: 10, 11
- Porphyrin and chlorophyll metabolism: 10, 12
- Amino sugar and nucleotide sugar metabolism: 10, 10
- Drug metabolism - other enzymes: 9, 10
- Fatty acid elongation: 9, 3
- Peptidoglycan biosynthesis: 9, 8
- Benzoate degradation: 8, 8
- Pyruvate metabolism: 8, 13
- Vitamin B6 metabolism: 8, 6
- Ubiquinone and other terpenoid-quinone biosynthesis: 8, 10
- Fatty Acid Degradation: 7, 8
- Glycerolipid metabolism: 7, 14
- Citrate cycle (TCA cycle): 7, 8
- Selenocompound metabolism: 6, 18
- Streptomycin biosynthesis: 6, 7
- Butanoate metabolism: 6, 3
- Glutathione metabolism: 6, 7
- Thiamine metabolism: 6, 3
- Methane metabolism: 6, 6
- Aminobenzoate degradation: 6, 9
- Glucosinolate biosynthesis: 6, 1
- Pentose and glucuronate interconversions: 5, 5
- Tryptophan metabolism: 5, 6
- Glyoxylate and dicarboxylate metabolism: 5, 10
- Biotin metabolism: 5, 5
- Drug metabolism - cytochrome P450: 4, 6
- Riboflavin metabolism: 4, 10
- Propanoate metabolism: 4, 6
- Lysine degradation: 3, 2
- Sulfur metabolism: 3, 5
- Nitrogen metabolism: 3, 7
- Xylene degradation: 3, 2
- D-Alanine metabolism: 3, 4
- Nitrotoluene degradation: 3, 2
- D-Glutamine and D-glutamate metabolism: 3, 4
- Inositol phosphate metabolism: 3, 2
- fatty acid beta-oxidation II (peroxisome): 3, 1
- Naphthalene degradation: 2, 5
- Tyrosine metabolism: 2, 5
- D-Arginine and D-ornithine metabolism: 2, 1
- Sphingolipid metabolism: 2, 3
- molybdenum cofactor biosynthesis: 2, 3
- Cyanoamino acid metabolism: 2, 1
- Phenylpropanoid biosynthesis: 2, 2
- Arachidonic acid metabolism: 2, 1
- Phosphonate and phosphinate metabolism: 2, 2
- Taurine and hypotaurine metabolism: 2, 3
- Chlorocyclohexane and chlorobenzene degradation: 2, 3
- Carbon fixation in photosynthetic organisms: 2, 3
- beta-Alanine metabolism: 2, 2
- Ascorbate and aldarate metabolism: 2, 6
- Styrene degradation: 2, 5
- Caprolactam degradation: 2, 3
- Aminoacyl-tRNA biosynthesis: 2, 3
- Lipopolysaccharide biosynthesis: 2, 2
- Lipoic acid metabolism: 2, 1
- Chloroalkane and chloroalkene degradation: 1, 5
- Retinol metabolism: 1, 4
- pyruvate fermentation to acetate and lactate I: 1, 8
- cyanate degradation: 1, 2
- Biosynthesis of ansamycins: 1, 2
- unsaturated, even numbered fatty acid beta-oxidation: 1, 1
- citrate lyase activation: 1, 3
- Carbon fixation pathways in prokaryotes: 1, 1
- N-Glycan biosynthesis: 1, 2
- enterobacterial common antigen biosynthesis: 1, 1
- superpathway of cytosolic glycolysis (plants), pyruvate dehydrogenase and TCA cycle: 1, 2
- Butirosin and neomycin biosynthesis: 1, 1
- superpathway of seleno-compound metabolism: 1, 1
- cyclic 2,3-bisphosphoglycerate biosynthesis: 1, 1
- Steroid hormone biosynthesis: 1, 1
- Synthesis and degradation of ketone bodies: 1, 2
- Steroid degradation: 1, 1
- glycerol degradation V: 1, 1
- Limonene and pinene degradation: 1, 2
- Glycosphingolipid biosynthesis - ganglio series: 1, 1
- trehalose degradation I (low osmolarity): 1, 1
- Biosynthesis of siderophore group nonribosomal peptides: 1, 1
- Polyketide sugar unit biosynthesis: 1, 1
- Ether lipid metabolism: 1, 1
- iron reduction and absorption: 1, 0
- L-lysine biosynthesis I: 1, 0
- rubber biosynthesis: 1, 0
- Toluene degradation: 1, 0
- poly(ribitol phosphate) wall teichoic acid biosynthesis I (B. subtilis): 1, 0
- superpathway of fatty acid biosynthesis II (plant): 1, 0
- vanillin biosynthesis I: 1, 0
- C4 photosynthetic carbon assimilation cycle, NAD-ME type: 1, 0

Biomass reaction Biomass Reaction: 0.4 Protein biosynthesis + 0.15 RNA transcription + 0.05 DNA replication + 0.05 Lipid + 0.2 Cell Wall polymer + 0.2 Cofactor Pool + 20 H2O + 20 ATP => Biomass + 20 ADP + 20 Phosphate